One subsystem of 1870991.0 (lanl/friendlyNets), a genome-scale metabolic model of Massilioclostridium coli: 6 reactions and 5 genes.
The model file names no subsystems; reactions are grouped by the subsystem or pathway that their identifiers have in BiGG, VMH, KEGG or MetaCyc, so a group may be only a fragment of its pathway.

1. ATP:alpha-D-glucose-1-phosphate adenylyltransferase, EC 2.7.7.27
   ATP + Glucose-1-phosphate => ADPglucose + PPi  (cytosol)
   Genes: WP_069986711.1 and WP_270739367.1

2. Maltose:phosphate 1-beta-D-glucosyltransferase, EC 2.4.1.8
   Phosphate + Maltose <=> beta-D-Glucose 1-phosphate + D-Glucose  (cytosol)
   Genes: WP_186996865.1

3. Amylomaltase (maltotetraose), EC 2.4.1.25, 2.4.1.8, 3.2.1.20
   Maltose + Maltotetraose <=> D-Glucose + Maltopentaose  (cytosol)
   Genes: WP_270738910.1

4. Amylomaltase (maltopentaose), EC 2.4.1.25, 2.4.1.8, 3.2.1.20
   Maltose + Maltopentaose <=> Maltohexaose + D-Glucose  (cytosol)
   Genes: WP_270738910.1

5. Amylomaltase (maltotriose), EC 2.4.1.25, 2.4.1.8, 3.2.1.20
   Amylotriose + Maltose <=> D-Glucose + Maltotetraose  (cytosol)
   Genes: WP_270738910.1

6. cellobiose glucohydrolase, EC 3.2.1.21, 3.2.1.74
   CELB + H2O => 2 D-Glucose  (cytosol)
   Genes: WP_270739676.1

Subsystem: Starch and sucrose metabolism